Lactobacillus rossiae DSM 15814 (Tjmoutinho/Lactobacillus): Amino sugar and nucleotide sugar metabolism
Organism: Furfurilactobacillus rossiae DSM 15814
13 reactions and 11 genes.
The model file names no subsystems; reactions are grouped by the subsystem or pathway that their identifiers have in BiGG, VMH, KEGG or MetaCyc, so a group may be only a fragment of its pathway.

reaction | equation | compartment | EC | gene rule | PMID
CDP-3,6-dideoxy-D-glucose 2-epimerase | CDPparatose <=> CDPtyvelose | cytosol | 5.1.3.10 | 1114972_._3_._peg_._1307 | -
N-Acetyl-D-glucosamine 1-phosphate 1,6-phosphomutase | N-Acetyl-D-glucosamine 6-phosphate <=> N-Acetyl-D-glucosamine1-phosphate | cytosol | 5.4.2.3 | 1114972_._3_._peg_._1789 | -
UTP:N-acetyl-alpha-D-glucosamine-1-phosphate uridylyltransferase | UTP + N-Acetyl-D-glucosamine1-phosphate <=> PPi + UDP-N-acetylglucosamine | cytosol | 2.7.7.23 | 1114972_._3_._peg_._1057 and 1114972_._3_._peg_._1057 | -
UDP-N-acetyl-D-glucosamine 2-epimerase | H2O + UDP-N-acetylglucosamine => UDP + N-Acetyl-D-mannosamine | cytosol | 3.2.1.183, 5.1.3.14 | 1114972_._3_._peg_._1307 | -
UDP-N-acetyl-D-glucosamine 4-epimerase | UDP-N-acetylglucosamine <=> UDP-N-acetyl-D-galactosamine | cytosol | 5.1.3.2, 5.1.3.7 | 1114972_._3_._peg_._700 | -
UDP-N-acetyl-D-glucosamine 2-epimerase | UDP-N-acetylglucosamine <=> UDP-N-acetyl-D-mannosamine | cytosol | 5.1.3.14 | 1114972_._3_._peg_._1307 | -
Phosphoenolpyruvate:UDP-N-acetyl-D-glucosamine 1-carboxyvinyl-transferase | UDP-N-acetylglucosamine + Phosphoenolpyruvate <=> Phosphate + UDP-N-acetylglucosamine enolpyruvate | cytosol | 2.5.1.7 | 1114972_._3_._peg_._1046 or 1114972_._3_._peg_._2426 | -
UDP-N-acetylmuramate:NADP+ oxidoreductase | NADP + UDP-MurNAc <=> NADPH + H+ + UDP-N-acetylglucosamine enolpyruvate | cytosol | 1.1.1.158, 1.3.1.98 | 1114972_._3_._peg_._802 | -
N-Acetyl-D-glucosamine-6-phosphate amidohydrolase | H2O + N-Acetyl-D-glucosamine 6-phosphate <=> Acetate + D-Glucosamine phosphate | cytosol | 3.5.1.25 | 1114972_._3_._peg_._1526 | -
D-glucosamine-6-phosphate aminohydrolase (ketol isomerizing) | H2O + D-Glucosamine phosphate => NH3 + D-fructose-6-phosphate | cytosol | 3.5.99.6 | 1114972_._3_._peg_._808 | -
D-Glucosamine 1-phosphate 1,6-phosphomutase | D-Glucosamine1-phosphate <=> D-Glucosamine phosphate | cytosol | 5.4.2.10 | 1114972_._3_._peg_._806 | -
Acetyl-CoA:D-glucosamine-1-phosphate N-acetyltransferase | Acetyl-CoA + D-Glucosamine1-phosphate => CoA + H+ + N-Acetyl-D-glucosamine1-phosphate | cytosol | 2.3.1.157 | 1114972_._3_._peg_._1057 and 1114972_._3_._peg_._1057 | -
ATP:D-galacturonate 1-phosphotransferase | ATP + D-Galacturonate <=> ADP + H+ + D-Galacturonate 1-phosphate | cytosol | 2.7.1.44 | 1114972_._3_._peg_._300 | -

Genes: 1114972_._3_._peg_._1307, 1114972_._3_._peg_._700, 1114972_._3_._peg_._1789, 1114972_._3_._peg_._1526, 1114972_._3_._peg_._808, 1114972_._3_._peg_._802, 1114972_._3_._peg_._1046, 1114972_._3_._peg_._2426, 1114972_._3_._peg_._1057, 1114972_._3_._peg_._300, 1114972_._3_._peg_._806